THRBIOSYN-GS in Stanieria cyanosphaera
Subsystem of Stanieria-Cyanosphaera (paromita98/RECONSTRUCTION-OF-GENOME-SCALE-METABOLIC-MODEL), a genome-scale metabolic model of Stanieria cyanosphaera. It holds 7 reactions and 4 genes.

- ATP + L-Aspartate ⇌ ADP + 4-Phospho-L-aspartate in the cytosol. ATP:L-aspartate 4-phosphotransferase (EC 2.7.2.4), encoded by NC_019748_1_2704686_2705951. KEGG R00480; MetaNetX MNXR96085.
- Phosphate + NADP + L-Aspartate4-semialdehyde ⇌ H+ + NADPH + 4-Phospho-L-aspartate in the cytosol. L-Aspartate-4-semialdehyde:NADP+ oxidoreductase (phosphorylating) (EC 1.2.1.11), encoded by NC_019748_1_2846987_2847973. KEGG R02291; MetaNetX MNXR96039.
- H+ + NADH + L-Aspartate4-semialdehyde → NAD + L-Homoserine in the cytosol. L-Homoserine:NAD+ oxidoreductase (EC 1.1.1.3), no gene assigned. KEGG R01773; MetaNetX MNXR100735.
- ATP + L-Homoserine → H+ + ADP + O-Phospho-L-homoserine in the cytosol. ATP:L-homoserine O-phosphotransferase (EC 2.7.1.39), encoded by NC_019748_1_2046626_2045721. KEGG R01771; MetaNetX MNXR100737.
- H2O + O-Phospho-L-homoserine ⇌ Phosphate + L-Threonine in the cytosol. O-phospho-L-homoserine phosphate-lyase (adding water;L-threonine-forming) (EC 4.2.3.1), encoded by NC_019748_1_3785056_3786033. KEGG R01466; MetaNetX MNXR104846.
- H+ + NADPH + L-Aspartate4-semialdehyde → NADP + L-Homoserine in the cytosol. L-Homoserine:NADP+ oxidoreductase (EC 1.1.1.3), no gene assigned. KEGG R01775; MetaNetX MNXR100734.
- H2O + 4-(Phosphonooxy)-threonine ⇌ Phosphate + 4-Hydroxy-L-threonine in the cytosol. O-Phospho-4-hydroxy-L-threonine phospho-lyase (adding water) (EC 4.2.3.1), encoded by NC_019748_1_3785056_3786033. KEGG R05086; MetaNetX MNXR95024.